Pathway: Lipoic acid metabolism - Escherichia coli KO11FL
KEGG pathway ekf00785
Organism: Escherichia coli KO11FL (Prokaryotes > Bacteria > Enterobacteria > Escherichia)
The steps and any description are KEGG's general ones. This genome's genes are matched to them by orthology.
Class: Metabolism > Metabolism of cofactors and vitamins

## Pyruvate oxidation, pyruvate => acetyl-CoA (module M00307, complete in this genome)
1. Pyruvate + Thiamin diphosphate => 2-(alpha-Hydroxyethyl)thiamine diphosphate. Pyruvate + Thiamin diphosphate <=> 2-(alpha-Hydroxyethyl)thiamine diphosphate + CO2 (R00014, EC 1.2.4.1). Catalysed by pyruvate dehydrogenase E1 component: aceE (KO11_00545).
2. 2-(alpha-Hydroxyethyl)thiamine diphosphate + Enzyme N6-(lipoyl)lysine <=> [Dihydrolipoyllysine-residue acetyltransferase] S-acetyldihydrolipoyllysine + Thiamin diphosphate (R03270, EC 1.2.4.1). Catalysed by pyruvate dehydrogenase E1 component: aceE.
3. [Dihydrolipoyllysine-residue acetyltransferase] S-acetyldihydrolipoyllysine => Acetyl-CoA + Enzyme N6-(dihydrolipoyl)lysine. Acetyl-CoA + Enzyme N6-(dihydrolipoyl)lysine <=> CoA + [Dihydrolipoyllysine-residue acetyltransferase] S-acetyldihydrolipoyllysine (R02569, EC 2.3.1.12). Catalysed by pyruvate dehydrogenase E2 component (dihydrolipoyllysine-residue acetyltransferase): aceF (KO11_00550).
Alternative to steps 1-3: Pyruvate => Acetyl-CoA. Pyruvate + CoA + NAD+ <=> Acetyl-CoA + CO2 + NADH + H+ (R00209, EC 1.2.1.104). Catalysed by pyruvate dehydrogenase E1 component: aceE; dihydrolipoyl dehydrogenase: lpd (KO11_00555); pyruvate dehydrogenase E2 component (dihydrolipoyllysine-residue acetyltransferase): aceF. Alternatively: 2 Reduced ferredoxin + Acetyl-CoA + CO2 + 2 H+ <=> 2 Oxidized ferredoxin + Pyruvate + CoA (R01196, EC 1.2.7.1). Catalysed by pyruvate-ferredoxin/flavodoxin oxidoreductase: KO11_15725. Alternatively: Pyruvate + CoA + Oxidized flavodoxin <=> Acetyl-CoA + CO2 + Reduced flavodoxin (R10866, EC 1.2.8.1). Catalysed by pyruvate-ferredoxin/flavodoxin oxidoreductase: KO11_15725.
4. Enzyme N6-(dihydrolipoyl)lysine <=> Enzyme N6-(lipoyl)lysine. Enzyme N6-(dihydrolipoyl)lysine + NAD+ <=> Enzyme N6-(lipoyl)lysine + NADH + H+ (R07618, EC 1.8.1.4). Catalysed by dihydrolipoyl dehydrogenase: lpd.

## Lipoic acid biosynthesis, plants and bacteria, octanoyl-ACP => dihydrolipoyl-E2/H (module M00881, complete in this genome)
1. Octanoyl-[acp] => [Lipoyl-carrier protein E2]-N6-octanoyl-L-lysine. Octanoyl-[acp] + Lipoyl-carrier protein E2 <=> [Lipoyl-carrier protein E2]-N6-octanoyl-L-lysine + Acyl-carrier protein (R12427, EC 2.3.1.181). Catalysed by lipoyl(octanoyl) transferase: lipB (KO11_20520).
2. [Lipoyl-carrier protein E2]-N6-octanoyl-L-lysine => Enzyme N6-(dihydrolipoyl)lysine. [Lipoyl-carrier protein E2]-N6-octanoyl-L-lysine + [Fe-S] cluster scaffold protein carrying a [4Fe-4S]2+ cluster + 2 S-Adenosyl-L-methionine + 2 Reduced [2Fe-2S] ferredoxin + 8 H+ <=> Enzyme N6-(dihydrolipoyl)lysine + [Fe-S] cluster scaffold protein + 2 Hydrogen sulfide + 4 Fe2+ + 2 L-Methionine + 2 5'-Deoxyadenosine + 2 Oxidized [2Fe-2S] ferredoxin (R12423, EC 2.8.1.8). Catalysed by lipoyl synthase: lipA (KO11_20530).
3. From the substrate of step 1: Octanoyl-[acp] => [Glycine cleavage system H]-N6-octanoyl-L-lysine. Octanoyl-[acp] + Glycine cleavage system H <=> [Glycine cleavage system H]-N6-octanoyl-L-lysine + Acyl-carrier protein (R12428, EC 2.3.1.181). Catalysed by lipoyl(octanoyl) transferase: lipB.
4. [Glycine cleavage system H]-N6-octanoyl-L-lysine => Dihydrolipoylprotein. [Glycine cleavage system H]-N6-octanoyl-L-lysine + [Fe-S] cluster scaffold protein carrying a [4Fe-4S]2+ cluster + 2 S-Adenosyl-L-methionine + 2 Reduced [2Fe-2S] ferredoxin + 8 H+ <=> Dihydrolipoylprotein + [Fe-S] cluster scaffold protein + 2 Hydrogen sulfide + 4 Fe2+ + 2 L-Methionine + 2 5'-Deoxyadenosine + 2 Oxidized [2Fe-2S] ferredoxin (R12424, EC 2.8.1.8). Catalysed by lipoyl synthase: lipA.

## Glycine cleavage system (module M00621, complete in this genome)
1. Glycine + Lipoylprotein <=> [Protein]-S8-aminomethyldihydrolipoyllysine + CO2 (R03425, EC 1.4.4.2). Catalysed by glycine cleavage system P protein (glycine dehydrogenase): gcvP (KO11_08250).
2. [Protein]-S8-aminomethyldihydrolipoyllysine + Tetrahydrofolate <=> Dihydrolipoylprotein + 5,10-Methylenetetrahydrofolate + Ammonia (R04125, EC 2.1.2.10). Catalysed by glycine cleavage system T protein (aminomethyltransferase): gcvT (KO11_08240).
3. Dihydrolipoylprotein <=> Lipoylprotein. Dihydrolipoylprotein + NAD+ <=> Lipoylprotein + NADH + H+ (R03815, EC 1.8.1.4). Catalysed by dihydrolipoyl dehydrogenase: lpd.
4. From the substrate of step 2: Glycine + Tetrahydrofolate => Ammonia + 5,10-Methylenetetrahydrofolate. Glycine + Tetrahydrofolate + NAD+ <=> 5,10-Methylenetetrahydrofolate + Ammonia + CO2 + NADH + H+ (R01221, EC 1.4.1.27). Catalysed by glycine cleavage system P protein (glycine dehydrogenase): gcvP; dihydrolipoyl dehydrogenase: lpd; glycine cleavage system T protein (aminomethyltransferase): gcvT; glycine cleavage system H protein: gcvH (KO11_08245).

## Further reactions
2-Oxoglutarate + Thiamin diphosphate => 3-Carboxy-1-hydroxypropyl-ThPP. 2-Oxoglutarate + Thiamin diphosphate <=> 3-Carboxy-1-hydroxypropyl-ThPP + CO2 (R00621, EC 1.2.4.2). Catalysed by 2-oxoglutarate dehydrogenase E1 component: sucA (KO11_20125).
3-Carboxy-1-hydroxypropyl-ThPP + Enzyme N6-(lipoyl)lysine <=> [Dihydrolipoyllysine-residue succinyltransferase] S-succinyldihydrolipoyllysine + Thiamin diphosphate (R03316, EC 1.2.4.2). Catalysed by 2-oxoglutarate dehydrogenase E1 component: sucA.
[Dihydrolipoyllysine-residue succinyltransferase] S-glutaryldihydrolipoyllysine => Enzyme N6-(dihydrolipoyl)lysine + Glutaryl-CoA. Glutaryl-CoA + Enzyme N6-(dihydrolipoyl)lysine <=> CoA + [Dihydrolipoyllysine-residue succinyltransferase] S-glutaryldihydrolipoyllysine (R02571, EC 2.3.1.61). Catalysed by 2-oxoglutarate dehydrogenase E2 component (dihydrolipoamide succinyltransferase): sucB (KO11_20120).
[Dihydrolipoyllysine-residue succinyltransferase] S-succinyldihydrolipoyllysine => Succinyl-CoA + Enzyme N6-(dihydrolipoyl)lysine. Succinyl-CoA + Enzyme N6-(dihydrolipoyl)lysine <=> CoA + [Dihydrolipoyllysine-residue succinyltransferase] S-succinyldihydrolipoyllysine (R02570, EC 2.3.1.61). Catalysed by 2-oxoglutarate dehydrogenase E2 component (dihydrolipoamide succinyltransferase): sucB.
(R)-Lipoate => Lipoyl-AMP. ATP + (R)-Lipoate <=> Diphosphate + Lipoyl-AMP (R07770, EC 6.3.1.20). Catalysed by lipoate---protein ligase: lplA (KO11_23570).
Octanoic acid => [Lipoyl-carrier protein E2]-N6-octanoyl-L-lysine. ATP + Octanoic acid + Lipoyl-carrier protein E2 <=> [Lipoyl-carrier protein E2]-N6-octanoyl-L-lysine + AMP + Diphosphate (R12429, EC 6.3.1.20). Catalysed by lipoate---protein ligase: lplA.
(R)-Lipoate => Lipoylprotein. ATP + (R)-Lipoate + Glycine cleavage system H <=> Lipoylprotein + AMP + Diphosphate (R12433, EC 6.3.1.20). Catalysed by lipoate---protein ligase: lplA.
Dihydrolipoate => Dihydrolipoyl-AMP. ATP + Dihydrolipoate <=> Dihydrolipoyl-AMP + Diphosphate (R12434). Catalysed by lipoate---protein ligase: lplA.
(R)-Lipoate => Enzyme N6-(lipoyl)lysine. ATP + (R)-Lipoate + Lipoyl-carrier protein E2 <=> Enzyme N6-(lipoyl)lysine + AMP + Diphosphate (R12449, EC 6.3.1.20). Catalysed by lipoate---protein ligase: lplA.

## Modules complete in this genome
Glycine cleavage system (M00621)
Pyruvate oxidation, pyruvate => acetyl-CoA (M00307)
Lipoic acid biosynthesis, plants and bacteria, octanoyl-ACP => dihydrolipoyl-E2/H (M00881)
